One subsystem of EMBL GEMs Butyrivibrio fibrisolvens DSM 3071, a genome-scale metabolic model of Butyrivibrio fibrisolvens DSM 3071: 83 reactions and 36 genes.
The model file names no subsystems; reactions are grouped by the subsystem or pathway that their identifiers have in BiGG, VMH, KEGG or MetaCyc, so a group may be only a fragment of its pathway.

1. 1,2 diacylglycerol transport via flipping (periplasm to cytoplasm, n-C16:1)
   1,2-Diacyl-sn-glycerol (dihexadec-9-enoyl, n-C16:1) [periplasm] → 1,2-Diacyl-sn-glycerol (dihexadec-9-enoyl, n-C16:1) [cytosol]

2. 1,2 diacylglycerol transport via flipping (periplasm to cytoplasm, n-C18:0)
   1,2-Diacyl-sn-glycerol (dioctadecanoyl, n-C18:0) [periplasm] → 1,2-Diacyl-sn-glycerol (dioctadecanoyl, n-C18:0) [cytosol]

3. 1,2 diacylglycerol transport via flipping (periplasm to cytoplasm, n-C18:1)
   1,2-Diacyl-sn-glycerol (dioctadec-11-enoyl, n-C18:1) [periplasm] → 1,2-Diacyl-sn-glycerol (dioctadec-11-enoyl, n-C18:1) [cytosol]

4. 2-Acyl-sn-glycero-3-phosphoethanolamine (n-C14:0) transporter via facilitated diffusion (periplasm)
   2-Acyl-sn-glycero-3-phosphoethanolamine (n-C14:0) [periplasm] → 2-Acyl-sn-glycero-3-phosphoethanolamine (n-C14:0) [cytosol]

5. 2-Acyl-sn-glycero-3-phosphoethanolamine (n-C14:1) transporter via facilitated diffusion (periplasm)
   2-Acyl-sn-glycero-3-phosphoethanolamine (n-C14:1) [periplasm] → 2-Acyl-sn-glycero-3-phosphoethanolamine (n-C14:1) [cytosol]

6. 2-Acyl-sn-glycero-3-phosphoethanolamine (n-C16:0) transporter via facilitated diffusion (periplasm)
   2-Acyl-sn-glycero-3-phosphoethanolamine (n-C16:0) [periplasm] → 2-Acyl-sn-glycero-3-phosphoethanolamine (n-C16:0) [cytosol]

7. 2-Acyl-sn-glycero-3-phosphoethanolamine (n-C18:1) transporter via facilitated diffusion (periplasm)
   2-Acyl-sn-glycero-3-phosphoethanolamine (n-C18:1) [periplasm] → 2-Acyl-sn-glycero-3-phosphoethanolamine (n-C18:1) [cytosol]

8. 2-Acyl-sn-glycero-3-phosphoglycerol (n-C16:0) transporter via facilitated diffusion (periplasm)
   2-Acyl-sn-glycero-3-phosphoglycerol (n-C16:0) [periplasm] → 2-Acyl-sn-glycero-3-phosphoglycerol (n-C16:0) [cytosol]

9. 4 hydroxyphenylacetate transport in via proton symport periplasm
   H+ [periplasm] + 4-Hydroxyphenylacetate [periplasm] → H+ [cytosol] + 4-Hydroxyphenylacetate [cytosol]
   Genes: WAA20_RS19225

10. Adenine transport via proton symport (reversible) (periplasm)
   Adenine [periplasm] + H+ [periplasm] ⇌ Adenine [cytosol] + H+ [cytosol]
   Genes: WAA20_RS07995

11. Adenosine transport in via proton symport (periplasm)
   Adenosine [periplasm] + H+ [periplasm] ⇌ Adenosine [cytosol] + H+ [cytosol]

12. L-aspartate transport in via proton symport (periplasm)
   L-Aspartate [periplasm] + H+ [periplasm] → L-Aspartate [cytosol] + H+ [cytosol]
   Genes: WAA20_RS06780

13. Butanol transport via proton symport (periplasm)
   H+ [periplasm] + Butanol [periplasm] ⇌ H+ [cytosol] + Butanol [cytosol]

14. Calcium transport via ABC system (periplasm), EC 3.6.3.8
   ATP [cytosol] + H2O [cytosol] + Calcium [periplasm] → ADP [cytosol] + Calcium [cytosol] + H+ [cytosol] + Phosphate [cytosol]
   Genes: WAA20_RS10630

15. L-Cysteinylglycine (Cys-Gly) transport via ABC system (periplasm)
   ATP [cytosol] + H2O [cytosol] + Cys-Gly [periplasm] → ADP [cytosol] + Cys-Gly [cytosol] + H+ [cytosol] + Phosphate [cytosol]
   Genes: WAA20_RS13615 and WAA20_RS13620 and WAA20_RS13625 and WAA20_RS13630 and WAA20_RS02255

16. CO2 transporter via diffusion (periplasm)
   CO2 [periplasm] ⇌ CO2 [cytosol]
   Genes: none (spontaneous)

17. Copper transport via ABC system (periplasm), EC 3.6.3.4
   ATP [cytosol] + H2O [cytosol] + Cu2+ [periplasm] → ADP [cytosol] + Cu2+ [cytosol] + H+ [cytosol] + Phosphate [cytosol]
   Genes: WAA20_RS14165 and WAA20_RS14175 and WAA20_RS05010

18. L-cysteine uptake via ABC system (periplasm), EC 3.6.3.21
   ATP [cytosol] + H2O [cytosol] + L-Cysteine [periplasm] → ADP [cytosol] + L-Cysteine [cytosol] + H+ [cytosol] + Phosphate [cytosol]
   Genes: WAA20_RS09845 and WAA20_RS09690 and WAA20_RS09695

19. Cytidine transport in via proton symport (periplasm)
   Cytidine [periplasm] + H+ [periplasm] ⇌ Cytidine [cytosol] + H+ [cytosol]

20. Ethanol reversible transport via diffusion (periplasm)
   Ethanol [periplasm] ⇌ Ethanol [cytosol]
   Genes: none (spontaneous)

21. Fatty-acid--CoA ligase (isobutanoate transport via vectoral Co-A coupling)
   ATP [cytosol] + CoA [cytosol] + H+ [periplasm] + Isobutyrate [periplasm] → AMP [cytosol] + H+ [cytosol] + Diphosphate [cytosol] + Isobutyryl-CoA [cytosol]
   Genes: WAA20_RS03100

22. Fatty-acid--CoA ligase (butanoate transport via vectoral Co-A coupling)
   ATP [cytosol] + CoA [cytosol] + Butyrate (n-C4:0) [periplasm] + H+ [periplasm] → AMP [cytosol] + Butanoyl-CoA [cytosol] + H+ [cytosol] + Diphosphate [cytosol]
   Genes: WAA20_RS03100

23. Iron (II) transport via ABC system (GTP) (periplasm)
   GTP [cytosol] + H2O [cytosol] + Fe2+ [periplasm] → Fe2+ [cytosol] + GDP [cytosol] + H+ [cytosol] + Phosphate [cytosol]
   Genes: era

24. Iron (III) transport via ABC system (GTP) (periplasm)
   GTP [cytosol] + H2O [cytosol] + Fe3+ [periplasm] → Fe3+ [cytosol] + GDP [cytosol] + H+ [cytosol] + Phosphate [cytosol]
   Genes: era

25. Fructose transport via PEP:Pyr PTS (f6p generating) (periplasm)
   Phosphoenolpyruvate [cytosol] + D-Fructose [periplasm] → D-Fructose 6-phosphate [cytosol] + Pyruvate [cytosol]

26. Sn-glycerol-3-phosphoglycerol transport via ABC system (periplasm)
   ATP [cytosol] + H2O [cytosol] + Glycerophosphoglycerol [periplasm] → ADP [cytosol] + Glycerophosphoglycerol [cytosol] + H+ [cytosol] + Phosphate [cytosol]

27. D-galactose transport via ABC system (periplasm), EC 3.6.3.17
   ATP [cytosol] + H2O [cytosol] + D-Galactose [periplasm] → ADP [cytosol] + D-Galactose [cytosol] + H+ [cytosol] + Phosphate [cytosol]
   Genes: (WAA20_RS07895 and WAA20_RS13750 and WP_081373683.1) or (WAA20_RS05060 and WAA20_RS05055 and WAA20_RS05050 and WAA20_RS05065)

28. D-galacturonate transport via proton symport, reversible (periplasm)
   D-Galacturonate [periplasm] + H+ [periplasm] ⇌ D-Galacturonate [cytosol] + H+ [cytosol]

29. D-glucose transport via ABC system (periplasm), EC 3.6.3.17
   ATP [cytosol] + H2O [cytosol] + D-Glucose [periplasm] → ADP [cytosol] + D-Glucose [cytosol] + H+ [cytosol] + Phosphate [cytosol]
   Genes: WAA20_RS07895 and WAA20_RS13750 and WP_081373683.1

30. D-glucuronate transport via proton symport, reversible (periplasm)
   D-Glucuronate [periplasm] + H+ [periplasm] ⇌ D-Glucuronate [cytosol] + H+ [cytosol]

31. L-glutamate transport via proton symport, reversible (periplasm)
   L-Glutamate [periplasm] + H+ [periplasm] ⇌ L-Glutamate [cytosol] + H+ [cytosol]
   Genes: WAA20_RS06780

32. Glycerol-3-phosphate : phosphate antiporter (periplasm)
   Phosphate [cytosol] + Glycerol 3-phosphate [periplasm] → Glycerol 3-phosphate [cytosol] + Phosphate [periplasm]

33. Glycerol transport via channel (periplasm)
   Glycerol [cytosol] ⇌ Glycerol [periplasm]
   Genes: none (spontaneous)

34. Guanosine transport in via proton symport (periplasm)
   Guanosine [periplasm] + H+ [periplasm] → Guanosine [cytosol] + H+ [cytosol]

35. H2O transport via diffusion (periplasm)
   H2O [periplasm] ⇌ H2O [cytosol]
   Genes: WAA20_RS18940 (can also be spontaneous)

36. H2s transport (periplasm)
   Hydrogen sulfide [cytosol] → Hydrogen sulfide [periplasm]
   Genes: none (spontaneous)

37. Hydrogen transport diffusion (periplasm)
   H2 [periplasm] ⇌ H2 [cytosol]
   Genes: none (spontaneous)

38. L-alanyl-L-glutamate transport in via proton symport (periplasm)
   L-alanine-L-glutamate [periplasm] + H+ [periplasm] → L-alanine-L-glutamate [cytosol] + H+ [cytosol]

39. L-lysine transport via ABC system (periplasm), EC 3.6.3.21
   ATP [cytosol] + H2O [cytosol] + L-Lysine [periplasm] → ADP [cytosol] + H+ [cytosol] + L-Lysine [cytosol] + Phosphate [cytosol]
   Genes: WAA20_RS09695 and WAA20_RS01320

40. L-Lyxose transport via proton symport (periplasm)
   H+ [periplasm] + L-Lyxose [periplasm] → H+ [cytosol] + L-Lyxose [cytosol]

41. Melibiose transport in via symport (periplasm)
   H+ [periplasm] + Melibiose [periplasm] → H+ [cytosol] + Melibiose [cytosol]
   Genes: WAA20_RS06535 or WAA20_RS07425

42. Methanol reversible transport via diffusion (periplasm)
   Methanol [periplasm] ⇌ Methanol [cytosol]
   Genes: none (spontaneous)

43. Nitrogen exchange, diffusion (periplasm)
   Nitrogen [periplasm] ⇌ Nitrogen [cytosol]

44. Nickel transport out via antiport (periplasm)
   Nickel [cytosol] + H+ [periplasm] + Potassium [periplasm] → H+ [cytosol] + Potassium [cytosol] + Nickel [periplasm]

45. Oxalate:Formate antiporter (periplasm)
   Formate [cytosol] + Oxalate [periplasm] ⇌ Oxalate [cytosol] + Formate [periplasm]

46. Phosphatidate transport via ABC system (n-C12:0, periplasm)
   ATP [cytosol] + H2O [cytosol] + 1,2-didodecanoyl-sn-glycerol 3-phosphate [cytosol] → ADP [cytosol] + H+ [cytosol] + Phosphate [cytosol] + 1,2-didodecanoyl-sn-glycerol 3-phosphate [periplasm]
   Genes: WP_073385043.1 or WAA20_RS15580

47. Phosphatidate transport via ABC system (n-C14:0, periplasm)
   ATP [cytosol] + H2O [cytosol] + 1,2-ditetradecanoyl-sn-glycerol 3-phosphate [cytosol] → ADP [cytosol] + H+ [cytosol] + Phosphate [cytosol] + 1,2-ditetradecanoyl-sn-glycerol 3-phosphate [periplasm]
   Genes: WP_073385043.1 or WAA20_RS15580

48. Phosphatidate transport via ABC system (n-C16:0, periplasm)
   ATP [cytosol] + H2O [cytosol] + 1,2-dihexadecanoyl-sn-glycerol 3-phosphate [cytosol] → ADP [cytosol] + H+ [cytosol] + Phosphate [cytosol] + 1,2-dihexadecanoyl-sn-glycerol 3-phosphate [periplasm]
   Genes: WP_073385043.1 or WAA20_RS15580

49. Phosphatidate transport via ABC system (n-C16:1, periplasm)
   ATP [cytosol] + H2O [cytosol] + 1,2-dihexadec-9-enoyl-sn-glycerol 3-phosphate [cytosol] → ADP [cytosol] + H+ [cytosol] + Phosphate [cytosol] + 1,2-dihexadec-9-enoyl-sn-glycerol 3-phosphate [periplasm]
   Genes: WP_073385043.1 or WAA20_RS15580

50. Phosphatidate transport via ABC system (n-C18:0, periplasm)
   ATP [cytosol] + H2O [cytosol] + 1,2-dioctadecanoyl-sn-glycerol 3-phosphate [cytosol] → ADP [cytosol] + H+ [cytosol] + Phosphate [cytosol] + 1,2-dioctadecanoyl-sn-glycerol 3-phosphate [periplasm]
   Genes: WP_073385043.1 or WAA20_RS15580

51. Phosphatidate transport via ABC system (n-C18:1, periplasm)
   ATP [cytosol] + H2O [cytosol] + 1,2-dioctadec-11-enoyl-sn-glycerol 3-phosphate [cytosol] → ADP [cytosol] + H+ [cytosol] + Phosphate [cytosol] + 1,2-dioctadec-11-enoyl-sn-glycerol 3-phosphate [periplasm]
   Genes: WP_073385043.1 or WAA20_RS15580

52. Phosphatidylethanolamine transport via ABC system (n-C12:0, periplasm)
   ATP [cytosol] + H2O [cytosol] + Phosphatidylethanolamine (didodecanoyl, n-C12:0) [cytosol] → ADP [cytosol] + H+ [cytosol] + Phosphate [cytosol] + Phosphatidylethanolamine (didodecanoyl, n-C12:0) [periplasm]
   Genes: WP_073385043.1 or WAA20_RS14805 or WAA20_RS15580

53. Phosphatidylethanolamine transport via ABC system (n-C14:0, periplasm)
   ATP [cytosol] + H2O [cytosol] + Phosphatidylethanolamine (ditetradecanoyl, n-C14:0) [cytosol] → ADP [cytosol] + H+ [cytosol] + Phosphate [cytosol] + Phosphatidylethanolamine (ditetradecanoyl, n-C14:0) [periplasm]
   Genes: WP_073385043.1 or WAA20_RS15580

54. Phosphatidylethanolamine transport via ABC system (n-C14:1, periplasm)
   ATP [cytosol] + H2O [cytosol] + Phosphatidylethanolamine (ditetradec-7-enoyl, n-C14:1) [cytosol] → ADP [cytosol] + H+ [cytosol] + Phosphate [cytosol] + Phosphatidylethanolamine (ditetradec-7-enoyl, n-C14:1) [periplasm]
   Genes: WP_073385043.1 or WAA20_RS15580

55. Phosphatidylethanolamine transport via ABC system (n-C16:0, periplasm)
   ATP [cytosol] + H2O [cytosol] + Phosphatidylethanolamine (dihexadecanoyl, n-C16:0) [cytosol] → ADP [cytosol] + H+ [cytosol] + Phosphate [cytosol] + Phosphatidylethanolamine (dihexadecanoyl, n-C16:0) [periplasm]
   Genes: WP_073385043.1 or WAA20_RS14805 or WAA20_RS15580

56. Phosphatidylethanolamine transport via ABC system (n-C18:0, periplasm)
   ATP [cytosol] + H2O [cytosol] + Phosphatidylethanolamine (dioctadecanoyl, n-C18:0) [cytosol] → ADP [cytosol] + H+ [cytosol] + Phosphate [cytosol] + Phosphatidylethanolamine (dioctadecanoyl, n-C18:0) [periplasm]
   Genes: WP_073385043.1 or WAA20_RS14805 or WAA20_RS15580

57. Phosphatidylethanolamine transport via ABC system (n-C18:1, periplasm)
   ATP [cytosol] + H2O [cytosol] + Phosphatidylethanolamine (dioctadec-11-enoyl, n-C18:1) [cytosol] → ADP [cytosol] + H+ [cytosol] + Phosphate [cytosol] + Phosphatidylethanolamine (dioctadec-11-enoyl, n-C18:1) [periplasm]
   Genes: WP_073385043.1 or WAA20_RS14805 or WAA20_RS15580

58. Phosphatidylglycerol transport via ABC system (n-C12:0, periplasm)
   ATP [cytosol] + H2O [cytosol] + Phosphatidylglycerol (didodecanoyl, n-C12:0) [cytosol] → ADP [cytosol] + H+ [cytosol] + Phosphate [cytosol] + Phosphatidylglycerol (didodecanoyl, n-C12:0) [periplasm]
   Genes: WP_073385043.1 or WAA20_RS15580

59. Phosphatidylglycerol transport via ABC system (n-C14:0, periplasm)
   ATP [cytosol] + H2O [cytosol] + Phosphatidylglycerol (ditetradecanoyl, n-C14:0) [cytosol] → ADP [cytosol] + H+ [cytosol] + Phosphate [cytosol] + Phosphatidylglycerol (ditetradecanoyl, n-C14:0) [periplasm]
   Genes: WP_073385043.1 or WAA20_RS15580

60. Phosphatidylglycerol transport via ABC system (n-C16:0, periplasm)
   ATP [cytosol] + H2O [cytosol] + Phosphatidylglycerol (dihexadecanoyl, n-C16:0) [cytosol] → ADP [cytosol] + H+ [cytosol] + Phosphate [cytosol] + Phosphatidylglycerol (dihexadecanoyl, n-C16:0) [periplasm]
   Genes: WP_073385043.1 or WAA20_RS15580

61. Phosphatidylglycerol transport via ABC system (n-C16:1, periplasm)
   ATP [cytosol] + H2O [cytosol] + Phosphatidylglycerol (dihexadec-9-enoyl, n-C16:1) [cytosol] → ADP [cytosol] + H+ [cytosol] + Phosphate [cytosol] + Phosphatidylglycerol (dihexadec-9-enoyl, n-C16:1) [periplasm]
   Genes: WP_073385043.1 or WAA20_RS15580

62. Phosphatidylglycerol transport via ABC system (n-C18:0, periplasm)
   ATP [cytosol] + H2O [cytosol] + Phosphatidylglycerol (dioctadecanoyl, n-C18:0) [cytosol] → ADP [cytosol] + H+ [cytosol] + Phosphate [cytosol] + Phosphatidylglycerol (dioctadecanoyl, n-C18:0) [periplasm]
   Genes: WP_073385043.1 or WAA20_RS15580

63. Phosphatidylglycerol transport via ABC system (n-C18:1, periplasm)
   ATP [cytosol] + H2O [cytosol] + Phosphatidylglycerol (dioctadec-11-enoyl, n-C18:1) [cytosol] → ADP [cytosol] + H+ [cytosol] + Phosphate [cytosol] + Phosphatidylglycerol (dioctadec-11-enoyl, n-C18:1) [periplasm]
   Genes: WP_073385043.1 or WAA20_RS15580

64. Phosphatidylglycerophosphate transport via ABC system (n-C12:0, periplasm)
   ATP [cytosol] + H2O [cytosol] + Phosphatidylglycerophosphate (didodecanoyl, n-C12:0) [cytosol] → ADP [cytosol] + H+ [cytosol] + Phosphate [cytosol] + Phosphatidylglycerophosphate (didodecanoyl, n-C12:0) [periplasm]
   Genes: WP_073385043.1 or WAA20_RS14805 or WAA20_RS15580

65. Phosphatidylglycerophosphate transport via ABC system (n-C14:0, periplasm)
   ATP [cytosol] + H2O [cytosol] + Phosphatidylglycerophosphate (ditetradecanoyl, n-C14:0) [cytosol] → ADP [cytosol] + H+ [cytosol] + Phosphate [cytosol] + Phosphatidylglycerophosphate (ditetradecanoyl, n-C14:0) [periplasm]
   Genes: WP_073385043.1 or WAA20_RS15580

66. Phosphatidylglycerophosphate transport via ABC system (n-C16:0, periplasm)
   ATP [cytosol] + H2O [cytosol] + Phosphatidylglycerophosphate (dihexadecanoyl, n-C16:0) [cytosol] → ADP [cytosol] + H+ [cytosol] + Phosphate [cytosol] + Phosphatidylglycerophosphate (dihexadecanoyl, n-C16:0) [periplasm]
   Genes: WP_073385043.1 or WAA20_RS14805 or WAA20_RS15580

67. Phosphatidylglycerophosphate transport via ABC system (n-C16:1, periplasm)
   ATP [cytosol] + H2O [cytosol] + Phosphatidylglycerophosphate (dihexadec-9-enoyl, n-C16:1) [cytosol] → ADP [cytosol] + H+ [cytosol] + Phosphate [cytosol] + Phosphatidylglycerophosphate (dihexadec-9-enoyl, n-C16:1) [periplasm]
   Genes: WP_073385043.1 or WAA20_RS14805 or WAA20_RS15580

68. Phosphatidylglycerophosphate transport via ABC system (n-C18:0, periplasm)
   ATP [cytosol] + H2O [cytosol] + Phosphatidylglycerophosphate (dioctadecanoyl, n-C18:0) [cytosol] → ADP [cytosol] + H+ [cytosol] + Phosphate [cytosol] + Phosphatidylglycerophosphate (dioctadecanoyl, n-C18:0) [periplasm]
   Genes: WP_073385043.1 or WAA20_RS14805 or WAA20_RS15580

69. Phosphatidylglycerophosphate transport via ABC system (n-C18:1, periplasm)
   ATP [cytosol] + H2O [cytosol] + Phosphatidylglycerophosphate (dioctadec-11-enoyl, n-C18:1) [cytosol] → ADP [cytosol] + H+ [cytosol] + Phosphate [cytosol] + Phosphatidylglycerophosphate (dioctadec-11-enoyl, n-C18:1) [periplasm]
   Genes: WP_073385043.1 or WAA20_RS14805 or WAA20_RS15580

70. Phosphate transport in via three Na+ symporter (periplasm)
   3 Sodium [periplasm] + Phosphate [periplasm] → 3 Sodium [cytosol] + Phosphate [cytosol]
   Genes: WAA20_RS19430

71. Na+/Propionate symporter (periplasm)
   Sodium [periplasm] + Propionate (n-C3:0) [periplasm] → Sodium [cytosol] + Propionate (n-C3:0) [cytosol]
   Genes: WAA20_RS18850

72. L-Prolinylglycine (Pro-Gly) transport via ABC system (periplasm)
   ATP [cytosol] + H2O [cytosol] + L-Prolinylglycine [periplasm] → ADP [cytosol] + H+ [cytosol] + Phosphate [cytosol] + L-Prolinylglycine [cytosol]
   Genes: WAA20_RS13615 and WAA20_RS13620 and WAA20_RS13625 and WAA20_RS13630 and WAA20_RS02255

73. L-proline reversible transport via proton symport (periplasm)
   H+ [periplasm] + L-Proline [periplasm] ⇌ H+ [cytosol] + L-Proline [cytosol]

74. Na+/Proline-L symporter (periplasm)
   Sodium [periplasm] + L-Proline [periplasm] → Sodium [cytosol] + L-Proline [cytosol]
   Genes: WAA20_RS18850

75. D-ribose transport via ABC system (periplasm), EC 3.6.3.17
   ATP [cytosol] + H2O [cytosol] + D-Ribose [periplasm] → ADP [cytosol] + H+ [cytosol] + Phosphate [cytosol] + D-Ribose [cytosol]
   Genes: WP_073385469.1 or (WAA20_RS05055 and WAA20_RS05050 and WAA20_RS05065) or (WAA20_RS05060 and WAA20_RS05055 and WAA20_RS05050 and WAA20_RS05065)

76. Salmochelin S4 transport via ABC system periplasm
   ATP [cytosol] + H2O [cytosol] + Salmochelin-S4 [cytosol] → ADP [cytosol] + H+ [cytosol] + Phosphate [cytosol] + Salmochelin-S4 [periplasm]
   Genes: WAA20_RS05460

77. Uridine transport in via proton symport (periplasm)
   H+ [periplasm] + Uridine [periplasm] ⇌ H+ [cytosol] + Uridine [cytosol]

78. L-arginine transport via ABC system (periplasm), EC 3.6.3.21
   ATP [cytosol] + H2O [cytosol] + L-Arginine [periplasm] → ADP [cytosol] + L-Arginine [cytosol] + H+ [cytosol] + Phosphate [cytosol]
   Genes: WAA20_RS09695 and WAA20_RS01320

79. L-arginine transport out via proton antiport (cytoplasm to periplasm)
   L-Arginine [cytosol] + H+ [periplasm] → H+ [cytosol] + L-Arginine [periplasm]

80. D-arabinose transport via proton symport (periplasm)
   H+ [periplasm] + D Arabinose [periplasm] → H+ [cytosol] + D Arabinose [cytosol]

81. D-arabinose transport via proton antiport (periplasm)
   H+ [periplasm] + D Arabinose [cytosol] → H+ [cytosol] + D Arabinose [periplasm]
   Genes: WAA20_RS02030

82. Glutathione export via ABC system (cytoplasm to periplasm)
   ATP [cytosol] + Reduced glutathione [cytosol] + H2O [cytosol] → ADP [cytosol] + H+ [cytosol] + Phosphate [cytosol] + Reduced glutathione [periplasm]

83. Reduced glutathione via ABC system (periplasm)
   ATP [cytosol] + H2O [cytosol] + Reduced glutathione [periplasm] → ADP [cytosol] + Reduced glutathione [cytosol] + H+ [cytosol] + Phosphate [cytosol]
   Genes: WAA20_RS13620 and WAA20_RS13625 and WAA20_RS13630 and WAA20_RS02255

Subsystem: Transport, Inner Membrane